AGORA2 Bacillus cereus BAG4X12 1: Benzoate degradation
Organism: Bacillus cereus BAG4X12 1
3 reactions and 3 genes.

- 2-Hydroxymuconate <=> 4-Oxalocrotonate in the cytosol. 4-oxalocrotonate tautomerase (EC 5.3.2.6), encoded by IE9_RS25485. MetaNetX MNXR59574.
- cis-1,2-dihydroxycyclohexa-3,5-diene-1-carboxylate + NAD+ => Catechol + CO2 + H+ + NADH in the cytosol. 1,2-dihydrodihydroxybenzoate dehydrogenase (EC 1.3.1.25), encoded by WP_001048430.1. MetaNetX MNXR989.
- 2-Carboxy-2,5-dihydro-5-oxofuran-2-acetate + H+ => 5-Oxo-4,5-dihydrofuran-2-acetate + CO2 in the cytosol. 4-carboxymuconolactone decarboxylase (EC 4.1.1.44), encoded by WP_000536698.1. MetaNetX MNXR228.

Genes: IE9_RS25485, WP_001048430.1, WP_000536698.1